A KEGG organism pathway
Organism: Actinomyces respiraculi (Prokaryotes > Bacteria > Actinomycetota > Actinomyces)
Projected from a reference pathway through KEGG orthologs, so not all of it need apply to this organism.

Reaction sequence 1
1. Pantothenate => D-4'-Phosphopantothenate. ATP + Pantothenate <=> ADP + D-4'-Phosphopantothenate (R03018, EC 2.7.1.33). Catalysed by type I pantothenate kinase: ID810_09405.
2. D-4'-Phosphopantothenate => (R)-4'-Phosphopantothenoyl-L-cysteine. CTP + D-4'-Phosphopantothenate + L-Cysteine <=> CMP + Diphosphate + (R)-4'-Phosphopantothenoyl-L-cysteine (R04231, EC 6.3.2.5). Catalysed by phosphopantothenoylcysteine decarboxylase / phosphopantothenate---cysteine ligase: coaBC (ID810_06080).
3. (R)-4'-Phosphopantothenoyl-L-cysteine => Pantetheine 4'-phosphate. (R)-4'-Phosphopantothenoyl-L-cysteine <=> Pantetheine 4'-phosphate + CO2 (R03269, EC 4.1.1.36). Catalysed by phosphopantothenoylcysteine decarboxylase / phosphopantothenate---cysteine ligase: coaBC.
4. Pantetheine 4'-phosphate => Dephospho-CoA. ATP + Pantetheine 4'-phosphate <=> Diphosphate + Dephospho-CoA (R03035, EC 2.7.7.3). Catalysed by pantetheine-phosphate adenylyltransferase: coaD (ID810_07795).
5. Dephospho-CoA => CoA. ATP + Dephospho-CoA <=> ADP + CoA (R00130, EC 2.7.1.24). Catalysed by dephospho-CoA kinase: ID810_06625.

Reaction sequence 2
1. IMP => N6-(1,2-Dicarboxyethyl)-AMP. GTP + IMP + L-Aspartate <=> GDP + Orthophosphate + N6-(1,2-Dicarboxyethyl)-AMP (R01135, EC 6.3.4.4). Catalysed by adenylosuccinate synthase: ID810_10770.
2. N6-(1,2-Dicarboxyethyl)-AMP => AMP. N6-(1,2-Dicarboxyethyl)-AMP <=> Fumarate + AMP (R01083, EC 4.3.2.2). Catalysed by adenylosuccinate lyase: purB (ID810_00250).
3. AMP => ADP. ATP + AMP <=> 2 ADP (R00127, EC 2.7.4.3). Catalysed by adenylate kinase: ID810_09495.
4. ADP => ATP. ATP + NDP <=> ADP + Nucleoside triphosphate (R00331, EC 2.7.4.6). Catalysed by nucleoside-diphosphate kinase: ndk (ID810_04580).

Reaction sequence 3
1. Tetrahydrofolate => 5,10-Methylenetetrahydrofolate. 5,10-Methylenetetrahydrofolate + Glycine + H2O <=> Tetrahydrofolate + L-Serine (R00945, EC 2.1.2.1). Catalysed by glycine hydroxymethyltransferase: ID810_08690.
2. 5,10-Methylenetetrahydrofolate <=> 5,10-Methenyltetrahydrofolate. 5,10-Methylenetetrahydrofolate + NADP+ <=> 5,10-Methenyltetrahydrofolate + NADPH (R01220, EC 1.5.1.5). Catalysed by methylenetetrahydrofolate dehydrogenase (NADP+) / methenyltetrahydrofolate cyclohydrolase: ID810_08685.
3. 5,10-Methenyltetrahydrofolate <=> 10-Formyltetrahydrofolate. 5,10-Methenyltetrahydrofolate + H2O <=> 10-Formyltetrahydrofolate + H+ (R01655, EC 3.5.4.9). Catalysed by methylenetetrahydrofolate dehydrogenase (NADP+) / methenyltetrahydrofolate cyclohydrolase: ID810_08685.
4. 10-Formyltetrahydrofolate => Tetrahydrofolate. Tetrahydrofolate + Formate + ATP <=> ADP + Orthophosphate + 10-Formyltetrahydrofolate (R00943, EC 6.3.4.3). Catalysed by formate--tetrahydrofolate ligase: ID810_08335.

Reaction sequence 4
1. Octanoyl-[acp] => [Lipoyl-carrier protein E2]-N6-octanoyl-L-lysine. Octanoyl-[acp] + Lipoyl-carrier protein E2 <=> [Lipoyl-carrier protein E2]-N6-octanoyl-L-lysine + Acyl-carrier protein (R12427, EC 2.3.1.181). Catalysed by lipoyl(octanoyl) transferase: lipB (ID810_05710).
2. [Lipoyl-carrier protein E2]-N6-octanoyl-L-lysine => Enzyme N6-(dihydrolipoyl)lysine. [Lipoyl-carrier protein E2]-N6-octanoyl-L-lysine + [Fe-S] cluster scaffold protein carrying a [4Fe-4S]2+ cluster + 2 S-Adenosyl-L-methionine + 2 Reduced [2Fe-2S] ferredoxin + 8 H+ <=> Enzyme N6-(dihydrolipoyl)lysine + [Fe-S] cluster scaffold protein + 2 Hydrogen sulfide + 4 Fe2+ + 2 L-Methionine + 2 5'-Deoxyadenosine + 2 Oxidized [2Fe-2S] ferredoxin (R12423, EC 2.8.1.8). Catalysed by lipoyl synthase: lipA (ID810_05705).
3. From the substrate of step 1: Octanoyl-[acp] => [Glycine cleavage system H]-N6-octanoyl-L-lysine. Octanoyl-[acp] + Glycine cleavage system H <=> [Glycine cleavage system H]-N6-octanoyl-L-lysine + Acyl-carrier protein (R12428, EC 2.3.1.181). Catalysed by lipoyl(octanoyl) transferase: lipB.
4. [Glycine cleavage system H]-N6-octanoyl-L-lysine => Dihydrolipoylprotein. [Glycine cleavage system H]-N6-octanoyl-L-lysine + [Fe-S] cluster scaffold protein carrying a [4Fe-4S]2+ cluster + 2 S-Adenosyl-L-methionine + 2 Reduced [2Fe-2S] ferredoxin + 8 H+ <=> Dihydrolipoylprotein + [Fe-S] cluster scaffold protein + 2 Hydrogen sulfide + 4 Fe2+ + 2 L-Methionine + 2 5'-Deoxyadenosine + 2 Oxidized [2Fe-2S] ferredoxin (R12424, EC 2.8.1.8). Catalysed by lipoyl synthase: lipA.

Reaction sequence 5 (genes listed for only part of it)
1. Chorismate <=> Isochorismate (R01717, EC 5.4.4.2). Catalysed by menaquinone-specific isochorismate synthase: ID810_01930.
2. Isochorismate => 2-Succinyl-5-enolpyruvyl-6-hydroxy-3-cyclohexene-1-carboxylate. Isochorismate + 2-Oxoglutarate <=> 2-Succinyl-5-enolpyruvyl-6-hydroxy-3-cyclohexene-1-carboxylate + CO2 (R08165, EC 2.2.1.9). Catalysed by 2-succinyl-5-enolpyruvyl-6-hydroxy-3-cyclohexene-1-carboxylate synthase: menD (ID810_01920).
3. 2-Succinyl-5-enolpyruvyl-6-hydroxy-3-cyclohexene-1-carboxylate => (1R,6R)-6-Hydroxy-2-succinylcyclohexa-2,4-diene-1-carboxylate. Reaction R08166. No gene is listed for this step.
4. (1R,6R)-6-Hydroxy-2-succinylcyclohexa-2,4-diene-1-carboxylate => 2-Succinylbenzoate. 2-Succinylbenzoate + H2O <=> (1R,6R)-6-Hydroxy-2-succinylcyclohexa-2,4-diene-1-carboxylate (R04031, EC 4.2.1.113). Catalysed by o-succinylbenzoate synthase: ID810_01915.
5. 2-Succinylbenzoate => 2-Succinylbenzoyl-CoA. ATP + 2-Succinylbenzoate + CoA <=> AMP + Diphosphate + 2-Succinylbenzoyl-CoA (R04030, EC 6.2.1.26). Catalysed by o-succinylbenzoate---CoA ligase: ID810_01810.
6. 2-Succinylbenzoyl-CoA => 1,4-Dihydroxy-2-naphthoyl-CoA. 2-Succinylbenzoyl-CoA <=> 1,4-Dihydroxy-2-naphthoyl-CoA + H2O (R07263, EC 4.1.3.36). Catalysed by naphthoate synthase: ID810_01825.
7. 1,4-Dihydroxy-2-naphthoyl-CoA => 1,4-Dihydroxy-2-naphthoate. Reaction R07262. No gene is listed for this step.
8. 1,4-Dihydroxy-2-naphthoate + all-trans-Polyprenyl diphosphate => Demethylmenaquinol. all-trans-Polyprenyl diphosphate + 1,4-Dihydroxy-2-naphthoate <=> Demethylmenaquinol + Diphosphate + CO2 (R10757, EC 2.5.1.74). Catalysed by 1,4-dihydroxy-2-naphthoate polyprenyltransferase: ID810_01815.
9. Demethylmenaquinol => Menaquinol. Demethylmenaquinol + S-Adenosyl-L-methionine <=> Menaquinol + S-Adenosyl-L-homocysteine (R09736, EC 2.1.1.163). Catalysed by demethylmenaquinone methyltransferase / 2-methoxy-6-polyprenyl-1,4-benzoquinol methylase: ID810_01935.

Reaction sequence 6
1. L-Glutamine => Carbamoyl phosphate. 2 ATP + L-Glutamine + HCO3- + H2O <=> 2 ADP + Orthophosphate + L-Glutamate + Carbamoyl phosphate (R00575, EC 6.3.5.5). Catalysed by carbamoyl-phosphate synthase large subunit: carB (ID810_06055).
2. Carbamoyl phosphate => N-Carbamoyl-L-aspartate. Carbamoyl phosphate + L-Aspartate <=> Orthophosphate + N-Carbamoyl-L-aspartate (R01397, EC 2.1.3.2). Catalysed by aspartate carbamoyltransferase catalytic subunit: ID810_06040.
3. N-Carbamoyl-L-aspartate => (S)-Dihydroorotate. (S)-Dihydroorotate + H2O <=> N-Carbamoyl-L-aspartate (R01993, EC 3.5.2.3). Catalysed by dihydroorotase: ID810_06045.
4. (S)-Dihydroorotate => Orotate. (S)-Dihydroorotate + Quinone <=> Orotate + Hydroquinone (R01868, EC 1.3.5.2). Catalysed by dihydroorotate dehydrogenase: ID810_05480.
5. Orotate + 5-Phospho-alpha-D-ribose 1-diphosphate => Orotidine 5'-phosphate. Orotidine 5'-phosphate + Diphosphate <=> Orotate + 5-Phospho-alpha-D-ribose 1-diphosphate (R01870, EC 2.4.2.10). Catalysed by orotate phosphoribosyltransferase: ID810_10785.
6. Orotidine 5'-phosphate => UMP. Orotidine 5'-phosphate <=> UMP + CO2 (R00965, EC 4.1.1.23). Catalysed by orotidine-5'-phosphate decarboxylase: pyrF (ID810_06060).

Reaction sequence 7 (genes listed for only part of it)
1. L-Valine <=> 3-Methyl-2-oxobutanoic acid. L-Valine + 2-Oxoglutarate <=> 3-Methyl-2-oxobutanoic acid + L-Glutamate (R01214, EC 2.6.1.42). Catalysed by branched-chain amino acid aminotransferase: ID810_03735.
2. 3-Methyl-2-oxobutanoic acid => 2-Dehydropantoate. 5,10-Methylenetetrahydrofolate + 3-Methyl-2-oxobutanoic acid + H2O <=> Tetrahydrofolate + 2-Dehydropantoate (R01226, EC 2.1.2.11). Catalysed by 3-methyl-2-oxobutanoate hydroxymethyltransferase: panB (ID810_05660).
3. 2-Dehydropantoate => (R)-Pantoate. Reaction R02472. No gene is listed for this step.
4. New starting compound: L-Aspartate => beta-Alanine. L-Aspartate <=> beta-Alanine + CO2 (R00489, EC 4.1.1.11). Catalysed by aspartate 1-decarboxylase: ID810_10285.
5. (R)-Pantoate + beta-Alanine => Pantothenate. ATP + (R)-Pantoate + beta-Alanine <=> AMP + Diphosphate + Pantothenate (R02473, EC 6.3.2.1). Catalysed by pantoate--beta-alanine ligase: ID810_10290.

Reaction sequence 8 (genes listed for only part of it)
1. UMP <=> UDP. ATP + UMP <=> ADP + UDP (R00158, EC 2.7.4.22). Catalysed by uridylate kinase: ID810_04770.
2. UDP <=> UTP. ATP + UDP <=> ADP + UTP (R00156, EC 2.7.4.6). Catalysed by nucleoside-diphosphate kinase: ndk.
3. UTP => CTP. Reaction R00571 or R00573. No gene is listed for this step.
4. CTP <=> CDP. ATP + CDP <=> ADP + CTP (R00570, EC 2.7.4.6). Catalysed by nucleoside-diphosphate kinase: ndk.

Further reactions
  L-Glutamate => L-Glutamyl-tRNA(Glu). tRNA(Glu) + L-Glutamate + ATP <=> L-Glutamyl-tRNA(Glu) + Diphosphate + AMP (R05578, EC 6.1.1.17). Catalysed by glutamyl-tRNA synthetase: ID810_08420.
  Protoporphyrinogen IX => Protoporphyrin. Protoporphyrinogen IX + 3 Quinone <=> Protoporphyrin + 3 Hydroquinone (R09489, EC 1.3.5.3). Catalysed by menaquinone-dependent protoporphyrinogen oxidase: ID810_05255.
  Protoporphyrin => Heme. Protoporphyrin + Fe2+ <=> Heme + 2 H+ (R00310, EC 4.98.1.1). Catalysed by protoporphyrin/coproporphyrin ferrochelatase: hemH (ID810_07325).
  Malonyl-[acp] methyl ester => 3-Ketoglutaryl-[acp] methyl ester. Malonyl-[acp] methyl ester + Malonyl-[acyl-carrier protein] <=> 3-Ketoglutaryl-[acp] methyl ester + CO2 + Acyl-carrier protein (R10115, EC 2.3.1.179). Catalysed by 3-oxoacyl-[acyl-carrier-protein] synthase II: ID810_05575.
  3-Ketoglutaryl-[acp] methyl ester => 3-Hydroxyglutaryl-[acp] methyl ester. 3-Ketoglutaryl-[acp] methyl ester + NADPH + H+ <=> 3-Hydroxyglutaryl-[acp] methyl ester + NADP+ (R10116, EC 1.1.1.100). Catalysed by 3-oxoacyl-[acyl-carrier protein] reductase: ID810_03160, ID810_07045.
  Glutaryl-[acp] methyl ester => 3-Ketopimeloyl-[acp] methyl ester. Glutaryl-[acp] methyl ester + Malonyl-[acyl-carrier protein] <=> 3-Ketopimeloyl-[acp] methyl ester + CO2 + Acyl-carrier protein (R10119, EC 2.3.1.179). Catalysed by 3-oxoacyl-[acyl-carrier-protein] synthase II: ID810_05575.
  3-Ketopimeloyl-[acp] methyl ester => 3-Hydroxypimeloyl-[acp] methyl ester. 3-Ketopimeloyl-[acp] methyl ester + NADPH + H+ <=> 3-Hydroxypimeloyl-[acp] methyl ester + NADP+ (R10120, EC 1.1.1.100). Catalysed by 3-oxoacyl-[acyl-carrier protein] reductase: ID810_03160, ID810_07045.
  Riboflavin => FMN. ATP + Riboflavin <=> ADP + FMN (R00549, EC 2.7.1.26). Catalysed by riboflavin kinase / FMN adenylyltransferase: ID810_04905.
  FMN => FAD. ATP + FMN <=> Diphosphate + FAD (R00161, EC 2.7.7.2). Catalysed by riboflavin kinase / FMN adenylyltransferase: ID810_04905.
  Thiamin monophosphate => Thiamin diphosphate. ATP + Thiamin monophosphate <=> ADP + Thiamin diphosphate (R00617, EC 2.7.4.16). Catalysed by thiamine-monophosphate kinase: ID810_08000.
  2-Methoxy-6-all-trans-polyprenyl-1,4-benzoquinol => 5-Methoxy-2-methyl-3-(all-trans-polyprenyl)benzene-1,4-diol. S-Adenosyl-L-methionine + 2-Methoxy-6-all-trans-polyprenyl-1,4-benzoquinol <=> S-Adenosyl-L-homocysteine + 5-Methoxy-2-methyl-3-(all-trans-polyprenyl)benzene-1,4-diol (R09737, EC 2.1.1.201). Catalysed by demethylmenaquinone methyltransferase / 2-methoxy-6-polyprenyl-1,4-benzoquinol methylase: ID810_01935.
  Coproporphyrin III => Fe-coproporphyrin III. Fe-coproporphyrin III + 2 H+ <=> Coproporphyrin III + Fe2+ (R11329, EC 4.99.1.9). Catalysed by protoporphyrin/coproporphyrin ferrochelatase: hemH.
  Nicotinate D-ribonucleotide => Deamino-NAD+. ATP + Nicotinate D-ribonucleotide <=> Diphosphate + Deamino-NAD+ (R03005, EC 2.7.7.18). Catalysed by nicotinate-nucleotide adenylyltransferase: ID810_07655.
  Deamino-NAD+ => NAD+. ATP + Deamino-NAD+ + L-Glutamine + H2O <=> AMP + Diphosphate + NAD+ + L-Glutamate (R00257, EC 6.3.5.1). Catalysed by NAD+ synthase (glutamine-hydrolysing): ID810_00955.
  D-Fructose 6-phosphate => D-Mannose 6-phosphate. D-Mannose 6-phosphate <=> D-Fructose 6-phosphate (R00772, EC 5.3.1.8). Catalysed by mannose-6-phosphate isomerase: manA (ID810_02380).
  7,8-Dihydroneopterin => 6-(Hydroxymethyl)-7,8-dihydropterin. 7,8-Dihydroneopterin <=> Glycolaldehyde + 6-(Hydroxymethyl)-7,8-dihydropterin (R03504, EC 4.1.2.25). Catalysed by dihydroneopterin aldolase / 2-amino-4-hydroxy-6-hydroxymethyldihydropteridine diphosphokinase: folK (ID810_10315).
  6-(Hydroxymethyl)-7,8-dihydropterin => Dihydropteroate. 6-(Hydroxymethyl)-7,8-dihydropterin + 4-Aminobenzoate <=> Dihydropteroate + H2O (R03066, EC 2.5.1.15). Catalysed by dihydropteroate synthase: folP (ID810_10320).
  6-Hydroxymethyl-7,8-dihydropterin diphosphate => Dihydropteroate. 6-Hydroxymethyl-7,8-dihydropterin diphosphate + 4-Aminobenzoate <=> Diphosphate + Dihydropteroate (R03067, EC 2.5.1.15). Catalysed by dihydropteroate synthase: folP.
  Dihydropteroate => Dihydrofolate. ATP + Dihydropteroate + L-Glutamate <=> ADP + Orthophosphate + Dihydrofolate (R02237, EC 6.3.2.12, 6.3.2.17). Catalysed by dihydrofolate synthase / folylpolyglutamate synthase: ID810_04570.
  Dihydrofolate <=> Tetrahydrofolate. Tetrahydrofolate + NAD+ <=> Dihydrofolate + NADH + H+ (R00936, EC 1.5.1.3). Catalysed by dihydrofolate reductase: ID810_03600.
  Dihydrofolate <=> Tetrahydrofolate. Tetrahydrofolate + NADP+ <=> Dihydrofolate + NADPH + H+ (R00939, EC 1.5.1.3). Catalysed by dihydrofolate reductase: ID810_03600.
  D-Glucose 1-phosphate => UDP-glucose. UTP + D-Glucose 1-phosphate <=> Diphosphate + UDP-glucose (R00289, EC 2.7.7.9). Catalysed by UTP--glucose-1-phosphate uridylyltransferase: ID810_06590.
  UDP-glucose => UDP-glucuronate. UDP-glucose + H2O + 2 NAD+ <=> UDP-glucuronate + 2 NADH + 2 H+ (R00286, EC 1.1.1.22). Catalysed by UDPglucose 6-dehydrogenase: ID810_07695.
  2-Oxo-3-hydroxy-4-phosphobutanoate <=> O-Phospho-4-hydroxy-L-threonine. O-Phospho-4-hydroxy-L-threonine + 2-Oxoglutarate <=> 2-Oxo-3-hydroxy-4-phosphobutanoate + L-Glutamate (R05085, EC 2.6.1.52). Catalysed by phosphoserine aminotransferase: serC (ID810_12070).
  GTP => (8S)-3',8-Cyclo-7,8-dihydroguanosine 5'-triphosphate. GTP + S-Adenosyl-L-methionine + Reduced acceptor <=> (8S)-3',8-Cyclo-7,8-dihydroguanosine 5'-triphosphate + 5'-Deoxyadenosine + L-Methionine + Acceptor (R09394, EC 4.1.99.22). Catalysed by GTP 3',8-cyclase: moaA (ID810_02670).
  (8S)-3',8-Cyclo-7,8-dihydroguanosine 5'-triphosphate => Precursor Z. (8S)-3',8-Cyclo-7,8-dihydroguanosine 5'-triphosphate + H2O <=> Precursor Z + Diphosphate (R11372, EC 4.6.1.17). Catalysed by cyclic pyranopterin monophosphate synthase: moaC (ID810_02650).
  Adenylated molybdopterin => Molybdoenzyme molybdenum cofactor. Adenylated molybdopterin + Molybdate <=> Molybdoenzyme molybdenum cofactor + AMP + H2O (R09735, EC 2.10.1.1). Catalysed by molybdopterin molybdotransferase: ID810_01230, ID810_02655.
  Phylloquinone => Phylloquinol. Phylloquinone + NADH + H+ <=> Phylloquinol + NAD+ (R03816, EC 1.6.5.2). Catalysed by NAD(P)H dehydrogenase (quinone): ID810_06030.
  GTP => 7,8-Dihydroneopterin 3'-triphosphate. GTP + H2O <=> 7,8-Dihydroneopterin 3'-triphosphate + Formate (R00424, EC 3.5.4.16). Catalysed by GTP cyclohydrolase IA: folE (ID810_10325).
  Menaquinone => Menaquinol. Menaquinone + H+ + NADH <=> Menaquinol + NAD+ (R02964, EC 1.6.5.2). Catalysed by NAD(P)H dehydrogenase (quinone): ID810_06030.
  NAD+ => NADP+. ATP + NAD+ <=> ADP + NADP+ (R00104, EC 2.7.1.23). Catalysed by NAD+ kinase: ID810_05365.
  Dihydrofolate <=> Folate. Dihydrofolate + NAD+ <=> Folate + NADH + H+ (R02235, EC 1.5.1.3). Catalysed by dihydrofolate reductase: ID810_03600.
  Folate => Tetrahydrofolate. Tetrahydrofolate + 2 NAD+ <=> Folate + 2 NADH + 2 H+ (R00937, EC 1.5.1.3). Catalysed by dihydrofolate reductase: ID810_03600.
  Tetrahydrofolate <=> THF-L-glutamate. ATP + Tetrahydrofolate + L-Glutamate <=> ADP + Orthophosphate + THF-L-glutamate (R00942, EC 6.3.2.17). Catalysed by dihydrofolate synthase / folylpolyglutamate synthase: ID810_04570.
  Folate => Tetrahydrofolate. Tetrahydrofolate + 2 NADP+ <=> Folate + 2 NADPH + 2 H+ (R00940, EC 1.5.1.3). Catalysed by dihydrofolate reductase: ID810_03600.
  Dihydrofolate <=> Folate. Dihydrofolate + NADP+ <=> Folate + NADPH + H+ (R02236, EC 1.5.1.3). Catalysed by dihydrofolate reductase: ID810_03600.
  Enzyme N6-(dihydrolipoyl)lysine <=> Enzyme N6-(lipoyl)lysine. Enzyme N6-(dihydrolipoyl)lysine + NAD+ <=> Enzyme N6-(lipoyl)lysine + NADH + H+ (R07618, EC 1.8.1.4). Catalysed by dihydrolipoyl dehydrogenase: lpdA (ID810_05725).
  Pyridoxal <=> Pyridoxal phosphate. ATP + Pyridoxal <=> ADP + Pyridoxal phosphate (R00174, EC 2.7.1.35). Catalysed by pyridoxine kinase: ID810_11975.
  L-Methionine => S-Adenosyl-L-methionine. Orthophosphate + Diphosphate + S-Adenosyl-L-methionine <=> ATP + L-Methionine + H2O (R00177, EC 2.5.1.6). Catalysed by S-adenosylmethionine synthetase: ID810_06085.
  Nicotinate => Nicotinate D-ribonucleotide. Nicotinate D-ribonucleotide + Diphosphate + ADP + Orthophosphate <=> Nicotinate + 5-Phospho-alpha-D-ribose 1-diphosphate + ATP + H2O + H+ (R01724, EC 6.3.4.21). Catalysed by nicotinate phosphoribosyltransferase: ID810_08555.
  Pyridoxine <=> Pyridoxine phosphate. ATP + Pyridoxine <=> ADP + Pyridoxine phosphate (R01909, EC 2.7.1.35). Catalysed by pyridoxine kinase: ID810_11975.
  L-Cysteine => [Enzyme]-S-sulfanylcysteine. [Enzyme]-cysteine + L-Cysteine <=> [Enzyme]-S-sulfanylcysteine + L-Alanine (R07460, EC 2.8.1.7). Catalysed by cysteine desulfurase: ID810_03375.
  7,8-Dihydrobiopterin => Tetrahydrobiopterin. Tetrahydrobiopterin + NADP+ <=> 7,8-Dihydrobiopterin + NADPH + H+ (R11765, EC 1.5.1.3). Catalysed by dihydrofolate reductase: ID810_03600.
  THF-polyglutamate <=> THF-polyglutamate. ATP + THF-polyglutamate(n) + L-Glutamate <=> ADP + Orthophosphate + THF-polyglutamate(n+1) (R04241, EC 6.3.2.17). Catalysed by dihydrofolate synthase / folylpolyglutamate synthase: ID810_04570.

This pathway is Biosynthesis of cofactors - Actinomyces respiraculi.
KEGG pathway arep01240
Class: Pathway map

Modules complete in this genome
  Adenine ribonucleotide biosynthesis, IMP => ADP,ATP (M00049)
  C1-unit interconversion, prokaryotes (M00140)
  Coenzyme A biosynthesis, pantothenate => CoA (M00120)
  Lipoic acid biosynthesis, plants and bacteria, octanoyl-ACP => dihydrolipoyl-E2/H (M00881)
